Organism: Bos taurus
Category: Metabolite Pathway / Metabolic
Propagated by homology from SMP0026364

## Description
A triglyceride (TG, triacylglycerol, TAG, or triacylglyceride) is an ester derived from glycerol and three fatty acids. Triglycerides are the main constituents of body fat in humans and other animals, as well as vegetable fat. They are also present in the blood to enable the bidirectional transference of adipose fat and blood glucose from the liver, and are a major component of human skin oils. (Wikipedia) De novo biosynthesis of triglycerides is also known as the phosphatidic acid pathway, and it is mainly associated with the liver and adipose tissue. All membrane-localized enzymes are coloured dark green in the image. First, dihydroxyacetone phosphate (or glycerone phosphate) from glycolysis is used by the cytosolic enzyme glycerol-3-phosphate dehydrogenase [NAD(+)] to synthesize sn-glycerol 3-phosphate. Second, the mitochondrial outer membrane enzyme glycerol-3-phosphate acyltransferase esterifies an acyl-group to the sn-1 position of sn-glycerol 3-phosphate to form 1-acyl-sn-glycerol 3-phosphate (lysophosphatidic acid or LPA). The next three steps are localized to the endoplasmic reticulum membrane. The enzyme 1-acyl-sn-glycerol-3-phosphate acyltransferase converts LPA into phosphatidic acid (1,2-diacyl-sn-glycerol 3-phosphate) by esterifying an acyl-group to the sn-2 position of the glycerol backbone. Next, magnesium-dependent phosphatidate phosphatase catalyzes the conversion of phosphatidic acid into diacylglycerol. Last, the enzyme diacylglycerol O-acyltransferase synthesizes triacylglycerol from diacylglycerol and a fatty acyl-CoA.

## Proteins
Glycerol-3-phosphate dehydrogenase [NAD(+)], cytoplasmic (GPD1, Q5EA88)

## Metabolites
Coenzyme A; DG(20:0/22:0/0:0); Dihydroxyacetone phosphate; Docosanoyl-CoA; Eicosanoyl-CoA; Glycerol 3-phosphate; Heneicosanoyl-CoA; Hydrogen Ion; LysoPA(20:0/0:0); NAD; NADH; PA(20:0/22:0); Phosphate; TG(20:0/22:0/21:0); Water

## Reactions among these elements
1. Dihydroxyacetone phosphate + NADH => Glycerol 3-phosphate + NAD; enzyme: Glycerol-3-phosphate dehydrogenase [NAD(+)], cytoplasmic (GPD1)
2. Eicosanoyl-CoA + Glycerol 3-phosphate => Coenzyme A + LysoPA(20:0/0:0); enzyme: Glycerol-3-phosphate acyltransferase (GNPAT)
3. LysoPA(20:0/0:0) + Docosanoyl-CoA => Coenzyme A + PA(20:0/22:0); enzyme: 1-Acyl-sn-glycerol-3-phosphate acyltransferase (AGPAT1)
4. PA(20:0/22:0) + Water => DG(20:0/22:0/0:0) + Phosphate; enzyme: Phosphatidate phosphatase
5. DG(20:0/22:0/0:0) + Heneicosanoyl-CoA => TG(20:0/22:0/21:0) + Coenzyme A; enzyme: Diacylglycerol O-acyltransferase

## References
PMID 16305752, PMID 16276094, PMID 11860120, PMID 19393038, PMID 11827942, PMID 12077321

Pathway: De Novo Triacylglycerol Biosynthesis TG(20:0/22:0/21:0) (SMP0158335)